Gemmata_massiliana (AuReMe/HoloInteract): genome-scale metabolic model of Gemmata massiliana
File Gemmata_massiliana.sbml in the GitHub repository AuReMe/HoloInteract.

The model has 1011 reactions, 1376 metabolites and 1016 genes. Metabolites by compartment: cytosol 1352, extracellular 24.

Subsystems (reactions, genes):
- Reactions with no subsystem: 325, 527
- tRNA charging: 18, 18
- Bifidobacterium shunt: 12, 16
- heterolactic fermentation: 9, 12
- superpathway of pyrimidine deoxyribonucleotides de novo biosynthesis (E. coli): 9, 6
- lipid IVA biosynthesis (P. gingivalis): 9, 7
- folate transformations I: 8, 9
- Rubisco shunt: 8, 10
- formaldehyde assimilation III (dihydroxyacetone cycle): 8, 9
- methylerythritol phosphate pathway II: 8, 7
- methylerythritol phosphate pathway I: 8, 7
- gluconeogenesis III: 8, 9
- L-arginine biosynthesis II (acetyl cycle): 8, 9
- Arg/N-end rule pathway (eukaryotic): 8, 2
- glycolysis IV (plant cytosol): 7, 8
- superpathway of glucose and xylose degradation: 7, 8
- glycolysis III (from glucose): 7, 9
- gluconeogenesis II (Methanobacterium thermoautotrophicum): 7, 11
- glycolysis I (from glucose 6-phosphate): 7, 9
- gluconeogenesis I: 7, 9
- mixed acid fermentation: 7, 11
- L-lysine biosynthesis VI: 7, 8
- L-histidine biosynthesis: 7, 8
- pyrimidine deoxyribonucleotides de novo biosynthesis III: 7, 6
- flavin biosynthesis I (bacteria and plants): 7, 7
- L-histidine degradation VI: 7, 3
- Calvin-Benson-Bassham cycle: 6, 6
- TCA cycle I (prokaryotic): 6, 8
- glycerol degradation to butanol: 6, 7
- glycolysis II (from fructose 6-phosphate): 6, 7
- Entner-Doudoroff pathway III (semi-phosphorylative): 6, 14
- N10-formyl-tetrahydrofolate biosynthesis: 6, 7
- folate transformations II: 6, 7
- peptidoglycan recycling I: 6, 6
- (S)-lactate fermentation to propanoate, acetate and hydrogen: 6, 9
- L-isoleucine biosynthesis I (from threonine): 6, 6
- L-arginine biosynthesis III (via N-acetyl-L-citrulline): 6, 8
- inosine-5'-phosphate biosynthesis I: 6, 5
- L-lysine biosynthesis III: 6, 6
- L-lysine biosynthesis II: 6, 7
- L-lysine biosynthesis I: 6, 7
- UMP biosynthesis I: 6, 7
- UMP biosynthesis III: 6, 8
- pyrimidine deoxyribonucleotides de novo biosynthesis I: 6, 5
- methylaspartate cycle: 6, 8
- flavin biosynthesis III (fungi): 6, 5
- reductive TCA cycle I: 6, 10
- starch biosynthesis: 6, 9
- NAD de novo biosynthesis I (from aspartate): 6, 5
- lipid IVA biosynthesis: 6, 7
- NAD de novo biosynthesis IV (anaerobic): 6, 5
- Ac/N-end rule pathway: 6, 1
- lipid IVA biosynthesis (P. putida): 6, 7
- lipid IVA biosynthesis (H. pylori): 6, 7
- lipid IVA biosynthesis (generic): 6, 7
- formaldehyde assimilation II (assimilatory RuMP Cycle): 5, 6
- pentose phosphate pathway (non-oxidative branch): 5, 6
- pentose phosphate pathway (non-oxidative branch) II: 5, 5
- arsenic detoxification (mammals): 5, 0
- TCA cycle II (plants and fungi): 5, 7
- TCA cycle III (animals): 5, 7
- Entner-Doudoroff pathway I: 5, 6
- formaldehyde assimilation I (serine pathway): 5, 5
- glycolysis V (Pyrococcus): 5, 7
- reductive glycine pathway of autotrophic CO2 fixation: 5, 6
- purine nucleobases degradation II (anaerobic): 5, 4
- 3-hydroxypropanoate/4-hydroxybutanate cycle: 5, 7
- inosine-5'-phosphate biosynthesis II: 5, 4
- inosine-5'-phosphate biosynthesis III: 5, 5
- 5-aminoimidazole ribonucleotide biosynthesis I: 5, 6
- UMP biosynthesis II: 5, 6
- TCA cycle V (2-oxoglutarate synthase): 5, 7
- TCA cycle VI (Helicobacter): 5, 9
- incomplete reductive TCA cycle: 5, 9
- L-citrulline biosynthesis: 5, 4
- lipid IVA biosynthesis (2,3-diamino-2,3-dideoxy-D-glucopyranose-containing): 5, 6
- L-tryptophan degradation XI (mammalian, via kynurenine): 4, 3
- phosphopantothenate biosynthesis I: 4, 4
- L-isoleucine biosynthesis IV: 4, 6
- chorismate biosynthesis from 3-dehydroquinate: 4, 4
- TCA cycle VIII (Chlamydia): 4, 5
- ethylene biosynthesis V (engineered): 4, 6
- Entner-Doudoroff pathway II (non-phosphorylative): 4, 11
- 1-butanol autotrophic biosynthesis (engineered): 4, 5
- tRNA processing: 4, 2
- anaerobic energy metabolism (invertebrates, cytosol): 4, 3
- NADH repair: 4, 2
- L-valine biosynthesis: 4, 6
- L-isoleucine biosynthesis III: 4, 6
- L-isoleucine biosynthesis II: 4, 6
- purine ribonucleosides degradation: 4, 2
- 5-aminoimidazole ribonucleotide biosynthesis II: 4, 5
- superpathway of 5-aminoimidazole ribonucleotide biosynthesis: 4, 5
- D-galactose degradation I (Leloir pathway): 4, 7
- L-tryptophan biosynthesis: 4, 5
- PWY-8187: 4, 3
- urea cycle: 4, 4
- L-arginine biosynthesis IV (archaebacteria): 4, 5
- L-arginine biosynthesis I (via L-ornithine): 4, 5
- biotin-carboxyl carrier protein assembly: 4, 3
- 3-hydroxypropanoate cycle: 4, 6
- type I lipoteichoic acid biosynthesis (S. aureus): 4, 4
- pyrimidine deoxyribonucleotides de novo biosynthesis IV: 4, 5
- pyrimidine deoxyribonucleotides biosynthesis from CTP: 4, 5
- TCA cycle IV (2-oxoglutarate decarboxylase): 4, 5
- pyrimidine deoxyribonucleotide phosphorylation: 4, 3
- dTDP-L-rhamnose biosynthesis: 4, 7
- pyridoxal 5'-phosphate biosynthesis I: 4, 4
- flavin biosynthesis II (archaea): 4, 4
- folate polyglutamylation: 4, 2
- L-histidine degradation I: 4, 4
- formaldehyde oxidation VII (THF pathway): 4, 2
- reductive TCA cycle II: 4, 8
- anaerobic energy metabolism (invertebrates, mitochondrial): 4, 8
- guanosine ribonucleotides de novo biosynthesis: 4, 4
- glycogen biosynthesis I (from ADP-D-Glucose): 4, 7
- sucrose biosynthesis II: 4, 7
- L-proline biosynthesis I: 4, 3
- tetrapyrrole biosynthesis I (from glutamate): 4, 4
- glycogen degradation II: 4, 6
- preQ0 biosynthesis: 4, 6
- L-histidine degradation II: 4, 4
- L-histidine degradation III: 4, 4
- NAD biosynthesis from 2-amino-3-carboxymuconate semialdehyde: 4, 3
- molybdopterin biosynthesis: 4, 5
- queuosine biosynthesis: 4, 4
- NADH repair (prokaryotes): 4, 2
- NADPH repair (eukaryotes): 4, 2
- NADPH repair (prokaryotes): 4, 2
- lipoprotein posttranslational modification: 4, 5
- L-tryptophan degradation to 2-amino-3-carboxymuconate semialdehyde: 3, 3
- NADPH to cytochrome c oxidase via plastocyanin: 3, 5
- 2-oxoisovalerate decarboxylation to isobutanoyl-CoA: 3, 9
- PWY1ZNC-1: 3, 4
- pentose phosphate pathway (partial): 3, 2
- phosphopantothenate biosynthesis III (archaebacteria): 3, 6
- L-leucine biosynthesis: 3, 2
- methoxylated aromatic compound degradation II: 3, 6
- reductive acetyl coenzyme A pathway II (autotrophic methanogens): 3, 6
- methanogenesis from H2 and CO2: 3, 6
- fatty acid biosynthesis initiation I: 3, 5
- L-selenocysteine biosynthesis I (bacteria): 3, 3
- 2-oxoglutarate decarboxylation to succinyl-CoA: 3, 4
- photosynthetic 3-hydroxybutanoate biosynthesis (engineered): 3, 4
- fatty acid elongation -- saturated: 3, 6
- trehalose biosynthesis V: 3, 7
- formaldehyde oxidation VI (H4MPT pathway): 3, 5
- UDP-N-acetyl-D-glucosamine biosynthesis I: 3, 5
- molybdenum cofactor biosynthesis: 3, 4
- purine nucleobases degradation I (anaerobic): 3, 3
- pyruvate fermentation to isobutanol (engineered): 3, 5
- L-ornithine biosynthesis I: 3, 4
- S-adenosyl-L-methionine cycle II: 3, 3
- adenine and adenosine salvage III: 3, 3
- adenosine deoxyribonucleotides de novo biosynthesis II: 3, 4
- glycogen degradation I: 3, 6
- L-homoserine biosynthesis: 3, 3
- dipicolinate biosynthesis: 3, 4
- glyoxylate assimilation: 3, 5
- reactive oxygen species degradation: 3, 5
- CDP-diacylglycerol biosynthesis I: 3, 4
- L-glutamine biosynthesis III: 3, 4
- TCA cycle VII (acetate-producers): 3, 4
- partial TCA cycle (obligate autotrophs): 3, 4
- CMP-3-deoxy-D-manno-octulosonate biosynthesis: 3, 2
- UTP and CTP de novo biosynthesis: 3, 4
- pyrimidine deoxyribonucleotides de novo biosynthesis II: 3, 3
- purine deoxyribonucleosides degradation I: 3, 2
- coenzyme A biosynthesis II (eukaryotic): 3, 7
- coenzyme A biosynthesis I (prokaryotic): 3, 7
- guanosine deoxyribonucleotides de novo biosynthesis II: 3, 4
- thiazole component of thiamine diphosphate biosynthesis I: 3, 4
- methyl-coenzyme M oxidation to CO2: 3, 6
- pyruvate fermentation to propanoate I: 3, 6
- stachyose degradation: 3, 3
- sucrose biosynthesis I (from photosynthesis): 3, 4
- photorespiration: 3, 6
- glycine cleavage: 3, 5
- glycine biosynthesis II: 3, 5
- NAD/NADP-NADH/NADPH cytosolic interconversion (yeast): 3, 4
- sucrose degradation II (sucrose synthase): 3, 6
- L-Ndelta-acetylornithine biosynthesis: 3, 2
- toxoflavin biosynthesis: 3, 4
- L-methionine biosynthesis I: 3, 2
- superpathway of nicotine biosynthesis: 3, 3
- nicotine biosynthesis: 3, 3
- C4 photosynthetic carbon assimilation cycle, NAD-ME type: 3, 5
- NAD salvage pathway II (PNC IV cycle): 3, 2
- NAD salvage pathway I (PNC VI cycle): 3, 2
- glycogen biosynthesis III (from alpha-maltose 1-phosphate): 3, 6
- succinate to cytochrome c oxidase via plastocyanin: 3, 5
- L-threonine degradation I: 3, 1
- heme b biosynthesis I (aerobic): 3, 3
- 3,8-divinyl-chlorophyllide a biosynthesis III (aerobic, light independent): 3, 3
- 3,8-divinyl-chlorophyllide a biosynthesis I (aerobic, light-dependent): 3, 3
- 8-oxo-(d)GTP detoxification I: 3, 1
- assimilatory sulfate reduction III: 3, 4
- queuosine biosynthesis III (queuosine salvage): 3, 3
- xyloglucan degradation II (exoglucanase): 3, 1
- ethylene biosynthesis III (microbes): 3, 2
- lipoate biosynthesis and incorporation (yeast): 3, 1
- hypoglycin biosynthesis: 3, 3
- tRNA-uridine 2-thiolation and selenation (bacteria): 3, 4
- hydrogen sulfide biosynthesis II (mammalian): 3, 1
- arsenic detoxification (yeast): 3, 1
- arsenate detoxification I: 3, 4
- phytate degradation I: 3, 2
- photosynthesis light reactions: 2, 2
- assimilatory sulfate reduction I: 2, 2
- 3-methylbutanol biosynthesis (engineered): 2, 1
- alkylnitronates degradation: 2, 3
- cis-vaccenate biosynthesis: 2, 4
- streptomycin biosynthesis: 2, 4
- CDP-6-deoxy-D-gulose biosynthesis: 2, 4
- L-selenocysteine biosynthesis II (archaea and eukaryotes): 2, 2
- 3-dehydroquinate biosynthesis I: 2, 4
- ubiquinol-8 biosynthesis (prokaryotic): 2, 2
- acyl carrier protein metabolism: 2, 3
- D-galactosamine and N-acetyl-D-galactosamine degradation: 2, 2
- N-acetyl-D-galactosamine degradation: 2, 2
- L-tyrosine degradation I: 2, 2
- ADP-L-glycero-beta-D-manno-heptose biosynthesis: 2, 2
- CMP-legionaminate biosynthesis I: 2, 3
- hopanoid biosynthesis (bacteria): 2, 2
- ethanol degradation IV: 2, 4
- L-lysine fermentation to acetate and butanoate: 2, 2
- ethanolamine utilization: 2, 3
- pyruvate fermentation to (R)-acetoin I: 2, 3
- pyruvate fermentation to (S)-acetoin: 2, 3
- oleate beta-oxidation: 2, 1
- pyruvate fermentation to hexanol (engineered): 2, 1
- ketolysis: 2, 2
- PWY66-429: 2, 5
- L-cysteine biosynthesis I: 2, 3
- L-methionine degradation I (to L-homocysteine): 2, 2
- adenine and adenosine salvage I: 2, 3
- nucleoside and nucleotide degradation (archaea): 2, 2
- glyphosate degradation III: 2, 3
- (aminomethyl)phosphonate degradation: 2, 3
- adenine salvage: 2, 2
- adenosine ribonucleotides de novo biosynthesis: 2, 2
- sulfate activation for sulfonation: 2, 3
- adenosine deoxyribonucleotides de novo biosynthesis: 2, 4
- mitochondrial NADPH production (yeast): 2, 11
- 1,2-dichloroethane degradation: 2, 2
- L-threonine degradation III (to methylglyoxal): 2, 1
- L-ornithine degradation II (Stickland reaction): 2, 2
- nitric oxide biosynthesis II (mammals): 2, 2
- norspermidine biosynthesis: 2, 2
- L-methionine biosynthesis IV: 2, 2
- cremeomycin biosynthesis: 2, 2
- platensimycin biosynthesis: 2, 2
- ectoine biosynthesis: 2, 2
- 3-dehydroquinate biosynthesis II (archaea): 2, 2
- spermidine biosynthesis II: 2, 2
- grixazone biosynthesis: 2, 2
- L-isoleucine biosynthesis V: 2, 2
- cardiolipin biosynthesis I: 2, 2
- superoxide radicals degradation: 2, 5
- CDP-diacylglycerol biosynthesis III: 2, 2
- CMP phosphorylation: 2, 2
- ceramide and sphingolipid recycling and degradation (yeast): 2, 1
- glyoxylate cycle: 2, 3
- L-methionine biosynthesis II (plants): 2, 2
- homocysteine and cysteine interconversion: 2, 2
- pyrimidine deoxyribonucleosides degradation: 2, 2
- aerobic respiration I (cytochrome c): 2, 26
- aerobic respiration II (cytochrome c) (yeast): 2, 14
- Fe(II) oxidation: 2, 26
- purine deoxyribonucleosides salvage: 2, 1
- UDP-N-acetylmuramoyl-pentapeptide biosynthesis I (meso-diaminopimelate containing): 2, 2
- UDP-N-acetylmuramoyl-pentapeptide biosynthesis III (meso-diaminopimelate containing): 2, 2
- UDP-N-acetylmuramoyl-pentapeptide biosynthesis II (lysine-containing): 2, 2
- purine deoxyribonucleosides degradation II: 2, 2
- guanosine deoxyribonucleotides de novo biosynthesis I: 2, 4
- tetrahydrofolate biosynthesis: 2, 2
- siroheme biosynthesis: 2, 1
- dTDP-L-daunosamine biosynthesis: 2, 3
- dTDP-4-O-demethyl-beta-L-noviose biosynthesis: 2, 3
- thiazole component of thiamine diphosphate biosynthesis II: 2, 2
- enterobactin biosynthesis: 2, 2
- flavin biosynthesis IV (mammalian): 2, 1
- superpathway of glyoxylate cycle and fatty acid degradation: 2, 2
- D-galactose detoxification: 2, 2
- D-galacturonate degradation I: 2, 2
- tetrahydrofolate salvage from 5,10-methenyltetrahydrofolate: 2, 2
- formaldehyde oxidation I: 2, 4
- pentose phosphate pathway (oxidative branch) I: 2, 4
- glucosylglycerol biosynthesis: 2, 5
- UDP-alpha-D-glucose biosynthesis I: 2, 4
- sorbitol biosynthesis II: 2, 2
- glucose and glucose-1-phosphate degradation: 2, 4
- N-acetylglucosamine degradation I: 2, 2
- UDP-N-acetyl-D-galactosamine biosynthesis II: 2, 3
- chitin derivatives degradation: 2, 2
- beta-D-glucuronide and D-glucuronate degradation: 2, 1
- ammonia assimilation cycle III: 2, 3
- ergothioneine biosynthesis I (bacteria): 2, 3
- L-ornithine biosynthesis II: 2, 2
- 6-hydroxymethyl-dihydropterin diphosphate biosynthesis I: 2, 2
- 6-hydroxymethyl-dihydropterin diphosphate biosynthesis IV (Plasmodium): 2, 2
- 6-hydroxymethyl-dihydropterin diphosphate biosynthesis III (Chlamydia): 2, 2
- guanine and guanosine salvage: 2, 3
- tetrahydrofolate biosynthesis II: 2, 2
- 3,8-divinyl-chlorophyllide a biosynthesis II (anaerobic): 2, 2
- heme b biosynthesis II (oxygen-independent): 2, 2
- L-methionine biosynthesis III: 2, 1
- S-adenosyl-L-methionine salvage I: 2, 2
- inosine 5'-phosphate degradation: 2, 3
- CMP-8-amino-3,8-dideoxy-D-manno-octulosonate biosynthesis: 2, 1
- L-tryptophan degradation I (via anthranilate): 2, 2
- UDP-N-acetyl-D-glucosamine biosynthesis II: 2, 4
- UDP-N-acetyl-D-galactosamine biosynthesis III: 2, 4
- N-end rule pathway I (prokaryotic): 2, 1
- 1,5-anhydrofructose degradation: 2, 3
- GDP-mannose biosynthesis: 2, 3
- formate assimilation into 5,10-methylenetetrahydrofolate: 2, 1
- reductive acetyl coenzyme A pathway I (homoacetogenic bacteria): 2, 1
- myo-inositol biosynthesis: 2, 2
- NAD salvage pathway V (PNC V cycle): 2, 2
- pyridine nucleotide cycling (plants): 2, 2
- NAD(P)/NADPH interconversion: 2, 23
- tetrapyrrole biosynthesis II (from glycine): 2, 2
- L-citrulline degradation: 2, 1
- coenzyme A biosynthesis III (archaea): 2, 6
- sucrose degradation IV (sucrose phosphorylase): 2, 5
- chitin biosynthesis: 2, 5
- cardiolipin biosynthesis II: 2, 2
- cardiolipin biosynthesis III: 2, 2
- starch degradation V: 2, 4
- pyridoxal 5'-phosphate salvage II (plants): 2, 1
- pyridoxal 5'-phosphate salvage I: 2, 1
- heme b biosynthesis V (aerobic): 2, 2
- L-proline biosynthesis III: 2, 1
- L-arginine degradation VI (arginase 2 pathway): 2, 1
- C4 photosynthetic carbon assimilation cycle, PEPCK type: 2, 4
- C4 photosynthetic carbon assimilation cycle, NADP-ME type: 2, 4
- canavanine biosynthesis: 2, 2
- 1,4-dihydroxy-6-naphthoate biosynthesis II: 2, 2
- 1,4-dihydroxy-6-naphthoate biosynthesis I: 2, 2
- L-phenylalanine degradation IV (mammalian, via side chain): 2, 2
- 8-oxo-(d)GTP detoxification II: 2, 0
- traumatin and (Z)-3-hexen-1-yl acetate biosynthesis: 2, 5
- thiamine diphosphate biosynthesis II (Bacillus): 2, 3
- thiamine diphosphate biosynthesis I (E. coli): 2, 3
- selenate reduction: 2, 2
- seleno-amino acid biosynthesis (plants): 2, 3
- diacylglycerol and triacylglycerol biosynthesis: 2, 3
- L-phenylalanine degradation V: 2, 2
- ethylene biosynthesis II (microbes): 2, 1
- L-proline degradation I: 2, 1
- [2Fe-2S] iron-sulfur cluster biosynthesis: 2, 2
- N6-L-threonylcarbamoyladenosine37-modified tRNA biosynthesis: 2, 4
- L-methionine degradation II: 2, 0
- adenosylcobalamin salvage from cobalamin: 2, 0
- bryostatin biosynthesis: 2, 1
- pederin biosynthesis: 2, 1
- succinate to chytochrome c oxidase via cytochrome c6: 2, 4
- dZTP biosynthesis: 2, 2
- formaldehyde oxidation II (glutathione-dependent): 2, 2
- glycogen biosynthesis II (from UDP-D-Glucose): 2, 2
- sulfur reduction II (via polysulfide): 2, 1
- di-trans,poly-cis-undecaprenyl phosphate biosynthesis: 2, 2
- pyruvate decarboxylation to acetyl CoA: 2, 3
- peptidoglycan recycling II: 2, 2
- cyanate degradation: 2, 3
- leukotriene biosynthesis: 2, 4
- thiamine salvage II: 2, 3
- 2-nitrobenzoate degradation I: 1, 1
- L-tryptophan degradation XII (Geobacillus): 1, 1
- oleate biosynthesis II (animals and fungi): 1, 4
- 2-oxobutanoate degradation II: 1, 1
- streptorubin B biosynthesis: 1, 3
- ubiquinol-9 biosynthesis (eukaryotic): 1, 1
- ubiquinol-9 biosynthesis (prokaryotic): 1, 1
- plastoquinol-9 biosynthesis II: 1, 1
- CDP-4-dehydro-3,6-dideoxy-D-glucose biosynthesis: 1, 1
- citrate lyase activation: 1, 1
- malonate decarboxylase activation: 1, 1
- cyanophycin metabolism: 1, 1
- L-asparagine degradation III (mammalian): 1, 1
- urate conversion to allantoin II: 1, 1
- urate conversion to allantoin I: 1, 1
- urate conversion to allantoin III: 1, 1
- plastoquinol-9 biosynthesis I: 1, 1
- vitamin E biosynthesis (tocopherols): 1, 1
- ubiquinol-8 biosynthesis (eukaryotic): 1, 1
- diploterol and cycloartenol biosynthesis: 1, 1
- PWY-8328: 1, 1
- cis-genanyl-CoA degradation: 1, 1
- acetate conversion to acetyl-CoA: 1, 1
- ethanol degradation III: 1, 1
- chitin degradation to ethanol: 1, 1
- ethanol degradation II: 1, 1
- acetylene degradation: 1, 1
- superpathway of fermentation (Chlamydomonas reinhardtii): 1, 1
- pyruvate fermentation to acetate II: 1, 1
- gallate degradation III (anaerobic): 1, 1
- pyruvate fermentation to acetate IV: 1, 1
- glycine degradation (Stickland reaction): 1, 1
- methanogenesis from acetate: 1, 1
- acetate and ATP formation from acetyl-CoA I: 1, 1
- pyruvate fermentation to (R)-acetoin II: 1, 3
- pyruvate fermentation to butanoate: 1, 1
- mevalonate pathway II (archaea): 1, 1
- pyruvate fermentation to butanol I: 1, 1
- acetyl-CoA fermentation to butanoate: 1, 1
- pyruvate fermentation to butanol II (engineered): 1, 1
- mevalonate pathway I: 1, 1
- ketogenesis: 1, 1
- ethylmalonyl-CoA pathway: 1, 1
- isoprene biosynthesis II (engineered): 1, 1
- (R)- and (S)-3-hydroxybutanoate biosynthesis (engineered): 1, 1
- 2-deoxy-D-ribose degradation II: 1, 1
- pyruvate fermentation to acetone: 1, 1
- isopropanol biosynthesis (engineered): 1, 1
- polyhydroxybutanoate biosynthesis: 1, 1
- 2-methylpropene degradation: 1, 1
- crotonate fermentation (to acetate and cyclohexane carboxylate): 1, 1
- L-glutamate degradation V (via hydroxyglutarate): 1, 1
- acetoacetate degradation (to acetyl CoA): 1, 1
- methyl tert-butyl ether degradation: 1, 1
- mevalonate pathway III (archaea): 1, 1
- mevalonate pathway IV (archaea): 1, 1
- glutaryl-CoA degradation: 1, 1
- fatty acid biosynthesis initiation (type I): 1, 4
- jadomycin biosynthesis: 1, 4
- serotonin and melatonin biosynthesis: 1, 1
- adenine and adenosine salvage VI: 1, 1
- adenine and adenosine salvage V: 1, 2
- adenine and adenosine salvage II: 1, 1
- menaquinol-8 biosynthesis: 1, 1
- L-threonine degradation II: 1, 1
- L-alanine degradation IV: 1, 1
- trehalose degradation VI (periplasmic): 1, 2
- adenosine nucleotides degradation III: 1, 1
- acridone alkaloid biosynthesis: 1, 1
- 4-hydroxy-2(1H)-quinolone biosynthesis: 1, 1
- spermidine biosynthesis III: 1, 1
- putrescine biosynthesis I: 1, 1
- arginine dependent acid resistance: 1, 1
- L-arginine degradation III (arginine decarboxylase/agmatinase pathway): 1, 1
- putrescine biosynthesis II: 1, 1
- L-arginine degradation IV (arginine decarboxylase/agmatine deiminase pathway): 1, 1
- L-arginine degradation V (arginine deiminase pathway): 1, 1
- L-asparagine biosynthesis I: 1, 1
- beta-alanine biosynthesis III: 1, 1
- ATP biosynthesis: 1, 8
- L-isoleucine degradation II: 1, 1
- anteiso-branched-chain fatty acid biosynthesis: 1, 1
- L-isoleucine degradation I: 1, 1
- PWY-8184: 1, 1
- L-leucine degradation V (oxidative Stickland reaction): 1, 1
- L-leucine degradation IV (Stickland reaction): 1, 1
- L-leucine degradation III: 1, 1
- odd iso-branched-chain fatty acid biosynthesis: 1, 1
- L-leucine degradation I: 1, 1
- L-valine degradation III (oxidative Stickland reaction): 1, 1
- L-valine degradation I: 1, 1
- L-valine degradation II: 1, 1
- L-alanine biosynthesis I: 1, 1
- even iso-branched-chain fatty acid biosynthesis: 1, 1
- methanol oxidation to formaldehyde IV: 1, 3
- CDP-diacylglycerol biosynthesis II: 1, 1
- sphingosine and sphingosine-1-phosphate metabolism: 1, 1
- L-glutamate degradation VI (to pyruvate): 1, 1
- UTP and CTP dephosphorylation II: 1, 1
- UTP and CTP dephosphorylation I: 1, 1
- L-cysteine biosynthesis III (from L-homocysteine): 1, 1
- pyrimidine deoxyribonucleosides salvage: 1, 1
- pyrimidine ribonucleosides degradation: 1, 1
- pyrimidine ribonucleosides salvage I: 1, 1
- pyrimidine ribonucleosides salvage II: 1, 1
- arsenite oxidation I (respiratory): 1, 4
- arsenite to oxygen electron transfer (via azurin): 1, 4
- 2'-deoxy-alpha-D-ribose 1-phosphate degradation: 1, 1
- 2-deoxy-D-ribose degradation I: 1, 1
- butachlor degradation: 1, 1
- phosphatidate metabolism, as a signaling molecule: 1, 1
- factor 430 biosynthesis: 1, 1
- cob(II)yrinate a,c-diamide biosynthesis I (early cobalt insertion): 1, 1
- adenosylcobalamin biosynthesis from adenosylcobinamide-GDP I: 1, 1
- superpathway of adenosylcobalamin salvage from cobinamide I: 1, 1
- superpathway of adenosylcobalamin salvage from cobinamide II: 1, 1
- dTDP-L-mycarose biosynthesis: 1, 1
- dTDP-N-acetylthomosamine biosynthesis: 1, 1
- dTDP-3-acetamido-3,6-dideoxy-alpha-D-glucose biosynthesis: 1, 1
- dTDP-N-acetylviosamine biosynthesis: 1, 1
- dTDP-D-beta-fucofuranose biosynthesis: 1, 1
- dTDP-L-olivose biosynthesis: 1, 1
- dTDP-alpha-D-mycaminose biosynthesis: 1, 1
- dTDP-D-forosamine biosynthesis: 1, 1
- dTDP-D-desosamine biosynthesis: 1, 1
- dTDP-D-ravidosamine and dTDP-4-acetyl-D-ravidosamine biosynthesis: 1, 1
- dTDP-D-olivose, dTDP-D-oliose and dTDP-D-mycarose biosynthesis: 1, 1
- dTDP-beta-L-4-epi-vancosamine biosynthesis: 1, 1
- dTDP-L-megosamine biosynthesis: 1, 1
- dTDP-6-deoxy-alpha-D-allose biosynthesis: 1, 1
- dTDP-3-acetamido-alpha-D-fucose biosynthesis: 1, 1
- dTDP-beta-L-digitoxose biosynthesis: 1, 1
- stellatic acid biosynthesis: 1, 1
- ophiobolin F biosynthesis: 1, 1
- paspaline biosynthesis: 1, 1
- brassicicene C biosynthesis: 1, 1
- geranylgeranyl diphosphate biosynthesis: 1, 1
- fusicoccin A biosynthesis: 1, 1
- plaunotol biosynthesis: 1, 1
- methyl phomopsenoate biosynthesis: 1, 1
- D-galactonate degradation: 1, 1
- pectin degradation II: 1, 1
- ppGpp biosynthesis: 1, 1
- GDP-6-deoxy-D-talose biosynthesis: 1, 5
- GDP-D-perosamine biosynthesis: 1, 5
- GDP-L-fucose biosynthesis I (from GDP-D-mannose): 1, 5
- GDP-L-colitose biosynthesis: 1, 5
- GDP-mycosamine biosynthesis: 1, 5
- GDP-N-formyl-alpha-D-perosamine biosynthesis: 1, 5
- PWY-8225: 1, 5
- GDP-D-rhamnose biosynthesis: 1, 5
- superpathway of glycolysis and the Entner-Doudoroff pathway: 1, 2
- L-idonate degradation: 1, 1
- D-gluconate degradation: 1, 1
- glucose degradation (oxidative): 1, 1
- L-ascorbate biosynthesis VI (engineered pathway): 1, 1
- chitin degradation I (archaea): 1, 1
- L-glutamine degradation II: 1, 1
- glutaminyl-tRNAgln biosynthesis via transamidation: 1, 1
- L-glutamate biosynthesis I: 1, 1
- L-asparagine biosynthesis III (tRNA-dependent): 1, 1
- L-glutamine degradation I: 1, 1
- L-aspartate degradation III (anaerobic): 1, 2
- L-glutamine biosynthesis I: 1, 2
- L-aspartate degradation II (aerobic): 1, 2
- ammonia assimilation cycle II: 1, 2
- ammonia assimilation cycle I: 1, 2
- glutathione biosynthesis: 1, 2
- homoglutathione biosynthesis: 1, 2
- glycerol degradation I: 1, 1
- glycerophosphodiester degradation: 1, 1
- glycine betaine degradation III: 1, 1
- glycine betaine degradation II (mammalian): 1, 1
- glycine biosynthesis I: 1, 1
- dTMP de novo biosynthesis (mitochondrial): 1, 1
- glycine betaine degradation I: 1, 1
- erythro-tetrahydrobiopterin biosynthesis I: 1, 1
- drosopterin and aurodrosopterin biosynthesis: 1, 1
- threo-tetrahydrobiopterin biosynthesis: 1, 1
- tetrahydromonapterin biosynthesis: 1, 1
- L-arginine degradation X (arginine monooxygenase pathway): 1, 2
- guanine and guanosine salvage II: 1, 1
- 6-hydroxymethyl-dihydropterin diphosphate biosynthesis V (Pyrococcus): 1, 1
- 6-hydroxymethyl-dihydropterin diphosphate biosynthesis II (Methanocaldococcus): 1, 1
- heme a biosynthesis: 1, 1
- acyl carrier protein activation: 1, 2
- L-methionine salvage from L-homocysteine: 1, 1
- 4-hydroxymandelate degradation: 1, 1
- L-serine biosynthesis II: 1, 2
- adenosine nucleotides degradation I: 1, 1
- adenosine nucleotides degradation II: 1, 2
- Kdo transfer to lipid IVA II: 1, 1
- Kdo transfer to lipid IVA I: 1, 1
- D-fructuronate degradation: 1, 1
- 3,6-anhydro-alpha-L-galactopyranose degradation: 1, 1
- Entner-Doudoroff shunt: 1, 1
- 4-deoxy-L-threo-hex-4-enopyranuronate degradation: 1, 1
- D-glucosaminate degradation: 1, 1
- pyruvate fermentation to lactate: 1, 1
- lanosterol biosynthesis: 1, 1
- L-aspartate degradation II: 1, 1
- fatty acid biosynthesis (plant mitochondria): 1, 1
- mupirocin biosynthesis: 1, 1
- mandelate degradation I: 1, 1
- beta-1,4-D-mannosyl-N-acetyl-D-glucosamine degradation: 1, 1
- D-mannose degradation I: 1, 1
- mannitol biosynthesis: 1, 1
- PWY3O-1743: 1, 1
- beta-(1,4)-mannan degradation: 1, 1
- mannitol degradation II: 1, 1
- 2-methylcitrate cycle I: 1, 1
- 2-methylcitrate cycle II: 1, 1
- catechol degradation to beta-ketoadipate: 1, 1
- phosphatidylinositol biosynthesis I (bacteria): 1, 1
- 1D-myo-inositol hexakisphosphate biosynthesis IV (Dictyostelium): 1, 1
- di-myo-inositol phosphate biosynthesis: 1, 1
- 1D-myo-inositol hexakisphosphate biosynthesis III (Spirodela polyrrhiza): 1, 1
- mycothiol biosynthesis: 1, 1
- aerobic respiration III (alternative oxidase pathway): 1, 22
- NADH to cytochrome bo oxidase electron transfer I: 1, 22
- NADH to cytochrome bd oxidase electron transfer I: 1, 22
- menaquinol-4 biosynthesis II: 1, 9
- ammonia oxidation II (anaerobic): 1, 1
- nitrate reduction VII (denitrification): 1, 1
- nitrifier denitrification: 1, 1
- nitrite-dependent anaerobic methane oxidation: 1, 1
- 4-aminobenzoate biosynthesis: 1, 2
- chloramphenicol biosynthesis: 1, 2
- phosphopantothenate biosynthesis II: 1, 1
- superpathway of coenzyme A biosynthesis III (mammals): 1, 1
- D-sorbitol biosynthesis I: 1, 2
- sucrose biosynthesis III: 1, 2
- sucrose degradation III (sucrose invertase): 1, 2
- 1,3-propanediol biosynthesis (engineered): 1, 2
- L-serine biosynthesis I: 1, 3
- L-cysteine biosynthesis IX (Trichomonas vaginalis): 1, 3
- phosphatidylglycerol biosynthesis I (plastidic): 1, 1
- phosphatidylglycerol biosynthesis II (non-plastidic): 1, 1
- trehalose degradation V: 1, 3
- starch degradation III: 1, 3
- GDP-glucose biosynthesis: 1, 3
- 2-aminoethylphosphonate degradation I: 1, 1
- cyclic electron flow: 1, 1
- 4-amino-2-methyl-5-diphosphomethylpyrimidine biosynthesis II: 1, 1
- polyphosphate metabolism: 1, 1
- L-phenylalanine biosynthesis III (cytosolic, plants): 1, 1
- L-phenylalanine biosynthesis I: 1, 1
- 3-dimethylallyl-4-hydroxybenzoate biosynthesis: 1, 1
- L-tyrosine biosynthesis I: 1, 1
- propanoyl CoA degradation I: 1, 1
- (S)-propane-1,2-diol degradation: 1, 1
- protocatechuate degradation II (ortho-cleavage pathway): 1, 2
- PRPP biosynthesis: 1, 1
- Methanobacterium thermoautotrophicum biosynthetic metabolism: 1, 1
- queuosine biosynthesis II (queuine salvage): 1, 1
- quinate degradation II: 1, 1
- acrylonitrile degradation I: 1, 2
- cob(II)yrinate a,c-diamide biosynthesis II (late cobalt incorporation): 1, 1
- adenosylcobinamide-GDP biosynthesis from cobyrinate a,c-diamide: 1, 0
- hydrogen to fumarate electron transfer: 1, 4
- glycerol-3-phosphate to fumarate electron transfer: 1, 4
- NADH to fumarate electron transfer: 1, 4
- roseoflavin biosynthesis: 1, 1
- 5,6-dimethylbenzimidazole biosynthesis I (aerobic): 1, 1
- ribose phosphorylation: 1, 1
- sorgoleone biosynthesis: 1, 4
- palmitoleate biosynthesis IV (fungi and animals): 1, 4
- vitamin K-epoxide cycle: 1, 2
- barbaloin biosynthesis: 1, 1
- phenylethylamine degradation I: 1, 1
- phenylethanol biosynthesis: 1, 1
- rebeccamycin biosynthesis: 1, 1
- pyrrolnitrin biosynthesis: 1, 1
- superpathway of sulfide oxidation (Acidithiobacillus ferrooxidans): 1, 0
- ceramide degradation: 1, 1
- acetan biosynthesis: 1, 1
- colanic acid (Escherichia coli K12) biosynthesis: 1, 1
- xanthan biosynthesis: 1, 1
- starch degradation II: 1, 1
- 4-oxopentanoate degradation: 1, 1
- valproate beta-oxidation: 1, 1
- L-alanine biosynthesis III: 1, 2
- thiamine diphosphate biosynthesis III (Staphylococcus): 1, 2
- jasmonic acid biosynthesis: 1, 1
- methyl ketone biosynthesis (engineered): 1, 0
- UDP-N-acetyl-alpha-D-quinovosamine biosynthesis: 1, 1
- UDP-N-acetyl-alpha-D-fucosamine biosynthesis: 1, 1
- UDP-N,N'-diacetylbacillosamine biosynthesis: 1, 1
- 2-acetamido-4-amino-2,4,6-trideoxy-alpha-D-galactosyl-diphospho-ditrans,octacis-undecaprenol biosynthesis: 1, 1
- UDP-yelosamine biosynthesis: 1, 1
- botryococcenes and methylated squalene biosynthesis: 1, 1
- L-arginine degradation I (arginase pathway): 1, 1
- phospholipid remodeling (phosphatidylethanolamine, yeast): 1, 1
- tetrahydropteridine recycling: 1, 1
- ubiquinol-6 biosynthesis from 4-aminobenzoate (yeast): 1, 1
- ergothioneine biosynthesis II (fungi): 1, 1
- methylwyosine biosynthesis: 1, 1
- 7-(3-amino-3-carboxypropyl)-wyosine biosynthesis: 1, 1
- tRNA methylation (yeast): 1, 1
- L-ascorbate biosynthesis IV (animals, D-glucuronate pathway): 1, 0
- D-glucuronate degradation I: 1, 0
- UDP-alpha-D-glucuronate biosynthesis (from myo-inositol): 1, 0
- L-arabinose degradation I: 1, 0
- L-arabinose degradation V: 1, 0
- L-arabinose degradation IV: 1, 0
- L-arabinose degradation III: 1, 0
- lincomycin A biosynthesis: 1, 0
- 2-chloroacrylate degradation I: 1, 1
- gliotoxin biosynthesis: 1, 1
- tetrahydromethanopterin biosynthesis: 1, 1
- L-cysteine biosynthesis II (tRNA-dependent): 1, 3
- lupulone and humulone biosynthesis: 1, 1
- colupulone and cohumulone biosynthesis: 1, 1
- adlupulone and adhumulone biosynthesis: 1, 1
- phosphatidylinositol mannoside biosynthesis: 1, 1
- protein SAMPylation and SAMP-mediated thiolation: 1, 1
- thiosulfate oxidation III (multienzyme complex): 1, 9
- 5-oxo-L-proline metabolism: 1, 0
- adeninyl adenosylcobamide biosynthesis from adenosylcobinamide-GDP: 1, 1
- benzimidazolyl adenosylcobamide biosynthesis from adenosylcobinamide-GDP: 1, 1
- 5-hydroxybenzimidazolyl adenosylcobamide biosynthesis from adenosylcobinamide-GDP: 1, 1
- 5-methoxybenzimidazolyl adenosylcobamide biosynthesis from adenosylcobinamide-GDP: 1, 1
- 5-methoxy-6-methylbenzimidazolyl adenosylcobamide biosynthesis from adenosylcobinamide-GDP: 1, 1
- 5-methylbenzimidazolyl adenosylcobamide biosynthesis from adenosylcobinamide-GDP: 1, 1
- 2-methyladeninyl adenosylcobamide biosynthesis from adenosylcobinamide-GDP: 1, 1
- cobalamin salvage (eukaryotic): 1, 0
- adenosylcobinamide-GDP salvage from cobinamide I: 1, 0
- adenosylcobinamideGDP salvage from cobinamide II: 1, 0
- petrobactin biosynthesis: 1, 2
- ophthalmate biosynthesis: 1, 2
- ceramide degradation by alpha-oxidation: 1, 1
- anandamide biosynthesis I: 1, 1
- sulfide oxidation III (to sulfite): 1, 0
- arsenite methylation (bacterial): 1, 0
- bis(guanylyl tungstenpterin) cofactor biosynthesis: 1, 1
- cytidylyl molybdenum cofactor sulfurylation: 1, 2
- bis(guanylyl molybdopterin) cofactor sulfurylation: 1, 2
- Kdo transfer to lipid IVA (P. gingivalis): 1, 1
- S-(2-succinyl)-L-cysteine degradation: 1, 0
- L-carnitine degradation III: 1, 1
- gamma-glutamyl cycle: 1, 3
- UDP-beta-L-arabinose biosynthesis II (from beta-L-arabinose): 1, 2
- L-histidine degradation V: 1, 1
- trehalose biosynthesis II: 1, 2
- oleate biosynthesis I (plants): 1, 2
- cardiolipin and phosphatidylethanolamine biosynthesis (Xanthomonas): 1, 1
- bis(tungstenpterin) cofactor biosynthesis: 1, 1
- palmitoleate biosynthesis II (plants and bacteria): 1, 2
- 3-hydroxy-4-methyl-anthranilate biosynthesis II: 1, 1
- 3-hydroxy-4-methyl-anthranilate biosynthesis I: 1, 1
- ubiquinol-6 biosynthesis from 4-hydroxybenzoate (eukaryotic): 1, 1
- menaquinol-7 biosynthesis: 1, 1
- menaquinol-9 biosynthesis: 1, 1
- menaquinol-6 biosynthesis: 1, 1
- ubiquinol-7 biosynthesis (prokaryotic): 1, 1
- ubiquinol-7 biosynthesis (eukaryotic): 1, 1
- ubiquinol-10 biosynthesis (eukaryotic): 1, 1
- ubiquinol-10 biosynthesis (prokaryotic): 1, 1
- 4-sulfocatechol degradation: 1, 2
- dimethylsulfoniopropanoate biosynthesis III (algae and phytoplankton): 1, 1
- arsenic detoxification (plants): 1, 1
- arsenate detoxification III: 1, 1
- guanylyl molybdenum cofactor biosynthesis: 1, 1
- pyruvate fermentation to acetate VIII: 1, 1
- candicidin biosynthesis: 1, 1
- guanosine nucleotides degradation III: 1, 2
- allantoin degradation IV (anaerobic): 1, 0
- cyanuric acid degradation II: 1, 0
- cyanuric acid degradation I: 1, 0
- uracil degradation III: 1, 0
- urea degradation I: 1, 0
- CO2 fixation into oxaloacetate (anaplerotic): 1, 3
- NADH to cytochrome bo oxidase electron transfer II: 1, 10
- nitrate reduction VIIIb (dissimilatory): 1, 10
- NADH to cytochrome bd oxidase electron transfer II: 1, 10
- glutarate degradation: 1, 1
- pseudouridine degradation: 1, 2
- cis-zeatin biosynthesis: 1, 1
- nitrate reduction V (assimilatory): 1, 2
- tRNA-uridine 2-thiolation (yeast mitochondria): 1, 1
- periplasmic disulfide bond formation: 1, 1
- lipoate biosynthesis and incorporation I: 1, 1
- lipoate biosynthesis and incorporation III (Bacillus): 1, 1
- lipoate biosynthesis and incorporation II: 1, 1
- mycobactin biosynthesis: 1, 1
- actinorhodin biosynthesis: 1, 11
- succinate to plastoquinol oxidase: 1, 1
- L-phenylalanine degradation I (aerobic): 1, 1
- L-tyrosine biosynthesis IV: 1, 1
- indole-3-acetate biosynthesis III (bacteria): 1, 2
- indole-3-acetate biosynthesis II: 1, 2
- indole-3-acetate biosynthesis IV (bacteria): 1, 2
- 2'-deoxymugineic acid phytosiderophore biosynthesis: 1, 1
- ethylene biosynthesis I (plants): 1, 1
- S-adenosyl-L-methionine biosynthesis: 1, 1
- N-3-oxalyl-L-2,3-diaminopropanoate biosynthesis: 1, 1
- D-cycloserine biosynthesis: 1, 1
- L-cysteine biosynthesis VI (reverse transsulfuration): 1, 1
- L-cysteine biosynthesis VII (from S-sulfo-L-cysteine): 1, 1
- spermidine biosynthesis I: 1, 3
- indolmycin biosynthesis: 1, 0
- pyruvate fermentation to acetate VI: 1, 2
- pyruvate fermentation to acetate V: 1, 2
- 4-aminobutanoate degradation IV: 1, 1
- 4-aminobutanoate degradation I: 1, 1
- N-methylpyrrolidone degradation: 1, 1
- PWY-8346: 1, 1
- GABA shunt: 1, 1
- dissimilatory sulfate reduction I (to hydrogen sufide)): 1, 2
- sulfite oxidation III: 1, 2
- assimilatory sulfate reduction II: 1, 2
- galactitol degradation: 1, 1
- D-tagatose degradation: 1, 1
- lactose and galactose degradation I: 1, 1
- thiamine salvage I: 1, 1
- thiamine diphosphate biosynthesis IV (eukaryotes): 1, 2
- thiamine salvage IV (yeast): 1, 2
- thiamine formation from pyrithiamine and oxythiamine (yeast): 1, 2
- acyl-CoA hydrolysis: 1, 4
- L-threonine degradation V: 1, 1
- glycine biosynthesis IV: 1, 1
- L-threonine degradation IV: 1, 1
- aminopropanol phosphate biosynthesis II: 1, 0
- L-threonine biosynthesis: 1, 3
- trehalose biosynthesis I: 1, 2
- sucrose degradation V (sucrose alpha-glucosidase): 1, 1
- superpathway of UDP-glucose-derived O-antigen building blocks biosynthesis: 1, 1
- mycolyl-arabinogalactan-peptidoglycan complex biosynthesis: 1, 1
- colanic acid building blocks biosynthesis: 1, 1
- UDP-alpha-D-galactose biosynthesis: 1, 1
- teichuronic acid biosynthesis (B. subtilis 168): 1, 1
- UDP-alpha-D-glucuronate biosynthesis (from UDP-glucose): 1, 1
- pyrimidine nucleobases salvage I: 1, 1
- xanthine and xanthosine salvage: 1, 2
- D-xylose degradation I: 1, 1
- D-xylose degradation V: 1, 1
- ethylene glycol biosynthesis (engineered): 1, 1
- D-xylose degradation III: 1, 1
- D-xylose degradation VI: 1, 1
- D-xylose degradation IV: 1, 1